Plant polysaccharide degradation in Streptococcus pneumoniae 2090008
Subsystem of AGORA2 Streptococcus pneumoniae 2090008, a genome-scale metabolic model of Streptococcus pneumoniae 2090008, version 2.01. It holds 8 reactions and 1 gene.

- H2O + Melibiose → D-Galactose + D-glucose in the cytosol. a-galactosidase (melibiose) (EC 3.2.1.22), encoded by AMCSP20_RS12450. MetaNetX MNXR93706.
- H2O + Stachyose ⇌ D-Galactose + Raffinose in the cytosol. a-galactosidase (stachyose) (EC 3.2.1.22), encoded by AMCSP20_RS12450. MetaNetX MNXR35877.
- H2O + Raffinose → D-Galactose + Sucrose in the cytosol. Raffinose galactohydrolase (EC 3.2.1.22), encoded by AMCSP20_RS12450. MetaNetX MNXR32322.
- H2O + Sucrose → D-Fructose + D-glucose in the cytosol. sucrose hydrolyzing enzyme (EC 3.2.1.26), no gene assigned. MetaNetX MNXR93687.
- 29 H2O + Chicory inulin → 29 D-Fructose + D-glucose in the cytosol. Inulin degradation by beta-2->1-fructanase, no gene assigned.
- 2 H2O + Kestose (2 fru, 1 glc inulin-type fructo-oligosaccharide) → 2 D-Fructose + D-glucose in the extracellular space. Beta-2-1 fructan degradation, extracellular (EC 3.2.1.65), no gene assigned.
- 4 H2O + Kestopentaose (4 fru, 1 glc inulin-type fructo-oligosaccharide) → 4 D-Fructose + D-glucose in the extracellular space. Beta-2-1 fructan degradation, extracellular (EC 3.2.1.65), no gene assigned.
- 3 H2O + Kestotetraose (3 fru, 1 glc inulin-type fructo-oligosaccharide) → 3 D-Fructose + D-glucose in the extracellular space. Beta-2-1 fructan degradation, extracellular (EC 3.2.1.65), no gene assigned.